One subsystem of AA7 (Toepfer-Lab/C7-maize-syncom), a genome-scale metabolic model of an organism or community that the file does not name: 92 reactions and 103 genes.
The model file names no subsystems; reactions are grouped by the subsystem or pathway that their identifiers have in BiGG, VMH, KEGG or MetaCyc, so a group may be only a fragment of its pathway.

- AMP + ATP ⇌ 2 ADP in the cytosol. Adenylate kinase (EC 2.7.4.3), encoded by WP_028691565.1.
- AMP + GTP ⇌ ADP + GDP in the cytosol. Adentylate kinase (GTP) (EC 2.7.4.10, 2.7.4.4), encoded by WP_028691565.1.
- ATP → CAMP + Diphosphate in the cytosol. Adenylate cyclase (EC 4.6.1.1), encoded by WP_027919985.1 or WP_079226249.1 or WP_079230374.1.
- CAMP + H2O → AMP + H+ in the cytosol. 3',5'-cyclic-nucleotide phosphodiesterase (EC 3.1.4.17, 3.1.4.53), encoded by WP_079227619.1 or WP_079229935.1.
- ADPribose + H2O → AMP + 2 H+ + Alpha-D-Ribose 5-phosphate in the cytosol. ADPribose diphosphatase (EC 3.6.1.13), encoded by WP_027917604.1 or WP_079228718.1 or WP_079228819.1 or WP_079229936.1.
- AMP + H2O → Adenine + Alpha-D-Ribose 5-phosphate in the cytosol. AMP nucleosidase (EC 3.2.2.4), encoded by WP_027917749.1.
- Adenine + H2O + H+ → Hypoxanthine + Ammonium in the cytosol. Adenine deaminase (EC 3.5.4.2), encoded by WP_027920845.1.
- H2O + Hypoxanthine + Nicotinamide adenine dinucleotide → H+ + Nicotinamide adenine dinucleotide - reduced + Xanthine in the cytosol. Hypoxanthine dehydrogenase (EC 1.17.1.4), encoded by WP_079228387.1 or WP_079229026.1 or WP_079229029.1 or WP_079229030.1 or (WP_079229066.1 and WP_079229067.1).
- H2O + Nicotinamide adenine dinucleotide + Xanthine → H+ + Nicotinamide adenine dinucleotide - reduced + Urate in the cytosol. Xanthine dehydrogenase (EC 1.17.1.4), encoded by WP_079228387.1 or WP_079229026.1 or WP_079229030.1 or (WP_079229066.1 and WP_079229067.1).
- 5-Phospho-alpha-D-ribose 1-diphosphate + Xanthine → Diphosphate + Xanthosine 5'-phosphate in the cytosol. Xanthine phosphoribosyltransferase (EC 2.4.2.22, 2.4.2.8), encoded by WP_003253535.1 or WP_054887476.1 or WP_079230351.1.
- H2O + Xanthosine 5'-phosphate → Phosphate + Xanthosine in the cytosol. 5'-nucleotidase (XMP) (EC 3.1.3.5), encoded by WP_079229444.1.
- H2O + Xanthosine → D-Ribose + Xanthine in the cytosol. Xanthosine hydrolase (EC 3.2.2.1), encoded by WP_079228839.1.
- Hypoxanthine + 5-Phospho-alpha-D-ribose 1-diphosphate → IMP + Diphosphate in the cytosol. Hypoxanthine phosphoribosyltransferase (Hypoxanthine) (EC 2.4.2.8), encoded by WP_054887476.1.
- H2O + IMP → Inosine + Phosphate in the cytosol. 5'-nucleotidase (IMP) (EC 3.1.3.5, 3.1.3.99), encoded by WP_079229444.1 or WP_079230440.1.
- H2O + Inosine → Hypoxanthine + D-Ribose in the cytosol. Inosine hydrolase (EC 3.2.2.1, 3.2.2.2, 3.2.2.8), encoded by WP_079228839.1.
- Adenine + 5-Phospho-alpha-D-ribose 1-diphosphate → AMP + Diphosphate in the cytosol. Adenine phosphoribosyltransferase (EC 2.4.2.7, 2.4.2.8), encoded by WP_009683910.1.
- Adenosine + Phosphate ⇌ Adenine + Alpha-D-Ribose 1-phosphate in the cytosol. Purine-nucleoside phosphorylase (Adenosine) (EC 2.4.2.1), encoded by WP_079230103.1.
- 2 ATP + H+ → P1,P4-Bis(5'-adenosyl) tetraphosphate + Diphosphate in the cytosol. Ap4A synthetase (EC 2.7.7), encoded by WP_079228132.1 or WP_079229488.1.
- P1,P4-Bis(5'-adenosyl) tetraphosphate + H2O → 2 ADP + 2 H+ in the cytosol. Ap4A hydrolase (EC 3.6.1.41), encoded by WP_079226317.1.
- ATP + H2O + H+ → ITP + Ammonium in the cytosol. ATP amine hydrolysis (spontaneous) (EC 3.5.4.17, 3.5.4.18), spontaneous (no gene).
- AMP + ITP ⇌ ADP + IDP in the cytosol. Adentylate kinase (ITP), encoded by WP_028691565.1.
- H2O + ITP → H+ + IDP + Phosphate in the cytosol. Nucleoside-triphosphatase (ITP) (EC 3.6.1.5), encoded by WP_027920739.1.
- H2O + ITP → H+ + IMP + Diphosphate in the cytosol. Nucleoside triphosphate pyrophosphorylase (itp) (EC 3.6.1.-, 3.6.1.8, 3.6.1.9), encoded by WP_027920977.1.
- Cytosine + H2O + H+ → Ammonium + Uracil in the cytosol. Cytosine deaminase (EC 3.5.4.1), encoded by WP_027920140.1 or WP_079227702.1 or WP_079228557.1.
- 5-Phospho-alpha-D-ribose 1-diphosphate + Uracil → Diphosphate + UMP in the cytosol. Uracil phosphoribosyltransferase (EC 2.4.2.9), encoded by WP_079229737.1 or WP_079229988.1.
- H2O + UMP → Phosphate + Uridine in the cytosol. 5'-nucleotidase (UMP) (EC 3.1.3.5), encoded by WP_079229444.1.
- ATP + UMP ⇌ ADP + UDP in the cytosol. UMP kinase (EC 2.7.4.14, 2.7.4.22, 2.7.4.4), encoded by WP_027920035.1 or WP_079226952.1.
- ATP + CMP ⇌ ADP + CDP in the cytosol. Cytidylate kinase (CMP) (EC 2.7.4.14, 2.7.4.25), encoded by WP_079226952.1.
- CDP + H2O → CMP + H+ + Phosphate in the cytosol. CDP phosphohydrolase (EC 3.6.1.5, 3.6.1.6), encoded by WP_079230030.1.
- ATP + CDP ⇌ ADP + CTP in the cytosol. Nucleoside-diphosphate kinase (ATP:CDP) (EC 2.7.4.6), encoded by WP_008092560.1 or WP_028691565.1.
- CTP + H2O → CDP + H+ + Phosphate in the cytosol. Nucleoside-triphosphatase (CTP) (EC 3.6.1.15, 3.6.1.5), encoded by WP_027920739.1 or WP_060507689.1.
- CDP + Reduced thioredoxin → DCDP + H2O + Oxidized thioredoxin in the cytosol. Ribonucleoside-diphosphate reductase (CDP) (EC 1.17.4.1), encoded by WP_079226859.1 or (WP_027918055.1 and WP_027918056.1 and WP_027920865.1) or (WP_027918055.1 and WP_027918056.1 and WP_079226368.1) or (WP_027918055.1 and WP_027918056.1 and WP_079230038.1).
- ATP + DCMP ⇌ ADP + DCDP in the cytosol. Cytidylate kinase (dCMP) (EC 2.7.4.13, 2.7.4.14, 2.7.4.25), encoded by WP_079226952.1.
- ATP + DCDP ⇌ ADP + DCTP in the cytosol. Nucleoside-diphosphate kinase (ATP:dCDP) (EC 2.7.4.6), encoded by WP_008092560.1 or WP_028691565.1.
- DCTP + H2O + H+ → DUTP + Ammonium in the cytosol. DCTP deaminase (EC 3.5.4.13), encoded by WP_012313046.1.
- DUTP + H2O → DUMP + H+ + Diphosphate in the cytosol. DUTP diphosphatase (EC 3.6.1.-, 3.6.1.23, 3.6.1.9), encoded by WP_079230328.1.
- DUMP + H2O → Deoxyuridine + Phosphate in the cytosol. 5'-nucleotidase (dUMP) (EC 3.1.3.5, 3.1.3.89), encoded by WP_079229444.1.
- DUMP + 5,10-Methylenetetrahydrofolate → 7,8-Dihydrofolate + DTMP in the cytosol. Thymidylate synthase (EC 2.1.1.45), encoded by WP_079230091.1.
- ATP + DTMP ⇌ ADP + DTDP in the cytosol. DTMP kinase (EC 2.7.4.12, 2.7.4.13, 2.7.4.9), encoded by WP_079227056.1 or WP_079228194.1.
- ATP + DTDP ⇌ ADP + DTTP in the cytosol. Nucleoside-diphosphate kinase (ATP:dTDP) (EC 2.7.4.6), encoded by WP_008092560.1 or WP_028691565.1.
- DTTP + H2O → DTMP + H+ + Diphosphate in the cytosol. Nucleoside triphosphate pyrophosphorylase (dttp) (EC 3.6.1.19, 3.6.1.9), encoded by WP_079226868.1 or WP_079227051.1 or WP_079229616.1 or WP_079229844.1.
- DTMP + H2O → Phosphate + Thymidine in the cytosol. 5'-nucleotidase (dTMP) (EC 3.1.3.35, 3.1.3.5, 3.1.3.89), encoded by WP_079229444.1.
- ATP + Thymidine → ADP + DTMP + H+ in the cytosol. Thymidine kinase (ATP:thymidine) (EC 2.7.1.145, 2.7.1.21), no gene assigned.
- ATP + DUMP ⇌ ADP + DUDP in the cytosol. Uridylate kinase (dUMP) (EC 2.7.4.13, 2.7.4.4, 2.7.4.9), encoded by WP_027920035.1 or WP_079227056.1.
- ATP + DUDP ⇌ ADP + DUTP in the cytosol. Nucleoside-diphosphate kinase (ATP:dUDP) (EC 2.7.4.6), encoded by WP_008092560.1 or WP_028691565.1.
- DCTP + H2O → DCMP + H+ + Diphosphate in the cytosol. Nucleoside triphosphate pyrophosphorylase (dctp) (EC 3.6.1.12, 3.6.1.65, 3.6.1.9), encoded by WP_079226767.1 or WP_079226868.1 or WP_079228718.1 or WP_079229844.1.
- DCMP + H2O → Deoxycytidine + Phosphate in the cytosol. 5'-nucleotidase (dCMP) (EC 3.1.3.5, 3.1.3.89), encoded by WP_079229444.1.
- CDP + Glutaredoxin (reduced) → DCDP + Glutaredoxin (oxidized) + H2O in the cytosol. Ribonucleoside-diphosphate reductase (CDP) (glutaredoxin), encoded by WP_027918973.1 or WP_079227364.1.
- CTP + H2O → CMP + H+ + Diphosphate in the cytosol. Nucleoside triphosphate pyrophosphorylase (ctp) (EC 3.6.1.65, 3.6.1.8, 3.6.1.9), encoded by WP_079226767.1 or WP_079226868.1 or WP_079228718.1.
- 2 GTP → Cyclic diguanosine monophosphate + 2 Diphosphate in the cytosol. Diguanylate cyclase, encoded by WP_079226295.1 or WP_079226729.1 or WP_079226829.1 or WP_079226830.1 or WP_079227121.1 or WP_079227240.1 or WP_079227577.1 or WP_079227971.1 or WP_079227982.1 or WP_079228880.1 or WP_079229129.1 or WP_079229791.1 or WP_079229857.1 or WP_079230287.1 or WP_079230429.1 or WP_237772708.1.
- GTP + H2O + H+ → Ammonium + XTP in the cytosol. GTP amine hydrolysis (spontaneous), spontaneous (no gene).
- H2O + XTP → H+ + Diphosphate + Xanthosine 5'-phosphate in the cytosol. Nucleoside triphosphate pyrophosphorylase (xtp) (EC 3.6.1.-, 3.6.1.66), encoded by WP_027920977.1.
- GTP → 3',5'-Cyclic GMP + Diphosphate in the cytosol. Guanylate cyclase (EC 4.6.1.1, 4.6.1.2), encoded by WP_079226249.1 or WP_079228353.1 or WP_079229174.1 or WP_079229489.1 or WP_079230178.1 or WP_079230204.1 or WP_079230467.1.
- 3',5'-Cyclic GMP + H2O → GMP + H+ in the cytosol. 3',5'-cyclic-nucleotide phosphodiesterase (EC 3.1.4.17, 3.1.4.35), encoded by WP_079226666.1 or WP_079226820.1 or WP_079226945.1 or WP_079227917.1.
- ATP + GMP ⇌ ADP + GDP in the cytosol. Guanylate kinase (GMP:ATP) (EC 2.7.4.8), encoded by WP_079230324.1.
- GMP + H2O → Guanosine + Phosphate in the cytosol. 5'-nucleotidase (GMP) (EC 3.1.3.5), encoded by WP_079229444.1 or WP_079230440.1.
- Guanine + H2O + H+ → Ammonium + Xanthine in the cytosol. Guanine deaminase (EC 3.5.4.3), encoded by WP_079227750.1 or WP_079229069.1.
- Guanine + 5-Phospho-alpha-D-ribose 1-diphosphate → GMP + Diphosphate in the cytosol. Guanine phosphoribosyltransferase (EC 2.4.2.22, 2.4.2.7, 2.4.2.8), encoded by WP_054887476.1.
- 5-Phosphoguanylyl(3->5)guanosine + H2O → 2 GMP + H+ in the cytosol. Linear diguanylate phosphodiesterase, no gene assigned.
- GDP + H2O → GMP + H+ + Phosphate in the cytosol. Nucleoside diphosphatase  GDP (EC 3.6.1.42, 3.6.1.5, 3.6.1.6), encoded by WP_060485527.1 or WP_079230030.1.
- H2O + UDP → H+ + Phosphate + UMP in the cytosol. Nucleoside diphosphatase  UDP (EC 3.1.3.2, 3.6.1.5, 3.6.1.6, 3.6.1.9), encoded by WP_079230030.1.
- ATP + GDP ⇌ ADP + GTP in the cytosol. Nucleoside-diphosphate kinase (ATP:GDP) (EC 2.7.4.6), encoded by WP_008092560.1 or WP_028691565.1.
- ATP + UDP ⇌ ADP + UTP in the cytosol. Nucleoside-diphosphate kinase (ATP:UDP) (EC 2.7.4.6), encoded by WP_008092560.1 or WP_028691565.1.
- H2O + UTP → H+ + Diphosphate + UMP in the cytosol. Nucleoside triphosphate pyrophosphorylase (utp) (EC 3.6.1.8, 3.6.1.9), encoded by WP_079226868.1 or WP_079227051.1 or WP_079229616.1.
- ATP + H+ + Nicotinate D-ribonucleotide ⇌ Deamino-NAD+ + Diphosphate in the cytosol. Nicotinate-nucleotide adenylyltransferase (EC 2.7.7.1, 2.7.7.18), encoded by WP_079226405.1.
- CMP + H2O → Cytidine + Phosphate in the cytosol. 5'-nucleotidase (CMP) (EC 3.1.3.5, 3.1.3.91), encoded by WP_079229444.1.
- AMP + H2O → Adenosine + Phosphate in the cytosol. 5'-nucleotidase (AMP) (EC 3.1.3.5), encoded by WP_079228797.1 or WP_079229444.1 or WP_079230440.1.
- Adenosine + H2O + H+ → Inosine + Ammonium in the cytosol. Adenosine deaminase (EC 3.5.4.4), encoded by WP_027920140.1 or WP_027920845.1.
- Adenosine + ATP → ADP + AMP + H+ in the cytosol. Adenosine kinase (EC 2.7.1.20, 2.7.1.74), encoded by WP_028691565.1.
- GTP + H2O → GDP + H+ + Phosphate in the cytosol. Nucleoside-triphosphatase (GTP) (EC 3.6.1.15, 3.6.1.5, 3.6.5.1, 3.6.5.2, 3.6.5.3, 3.6.5.4, 3.6.5.5, 3.6.5.6), encoded by WP_027920739.1 or WP_060510652.1 or WP_079228909.1 or WP_079229782.1 or WP_079230281.1 or WP_079230461.1 or WP_079230469.1 or WP_079230503.1 or (WP_010951775.1 and WP_079228909.1 and WP_079230021.1).
- GTP + H2O → GMP + H+ + Diphosphate in the cytosol. Nucleoside triphosphate pyrophosphorylase (gtp) (EC 3.6.1.-, 3.6.1.8, 3.6.1.9), encoded by WP_079226647.1 or WP_079226767.1 or WP_079226868.1.
- ATP + H2O → AMP + H+ + Diphosphate in the cytosol. Nucleoside triphosphate pyrophosphorylase (atp) (EC 3.6.1.8, 3.6.1.9), encoded by WP_079226868.1 or WP_079228383.1.
- GTP + H2O → Guanosine + Inorganic triphosphate in the cytosol. Nucleoside triphosphate tripolyhydrolase, encoded by WP_079227125.1.
- ADP + Reduced thioredoxin → DADP + H2O + Oxidized thioredoxin in the cytosol. Ribonucleoside-diphosphate reductase (ADP) (EC 1.17.4.1), encoded by WP_079226859.1 or (WP_027918055.1 and WP_027918056.1 and WP_027920865.1) or (WP_027918055.1 and WP_027918056.1 and WP_079226368.1) or (WP_027918055.1 and WP_027918056.1 and WP_079230038.1).
- ATP + DAMP ⇌ ADP + DADP in the cytosol. Deoxyadenylate kinase (EC 2.7.4.11, 2.7.4.13, 2.7.4.3), encoded by WP_028691565.1.
- ATP + DADP ⇌ ADP + DATP in the cytosol. Nucleoside-diphosphate kinase (ATP:dADP) (EC 2.7.4.6), encoded by WP_008092560.1 or WP_028691565.1.
- DATP + H2O + H+ → DITP(4-) + Ammonium in the cytosol. DATP amine hydrolysis (spontaneous), spontaneous (no gene).
- DITP(4-) + H2O → DIMP C10H12N4O7P + H+ + Diphosphate in the cytosol. Nucleoside triphosphate pyrophosphorylase (ditp) (EC 3.6.1.-, 3.6.1.66), encoded by WP_027920977.1.
- DIMP C10H12N4O7P + H2O → Deoxyinosine + Phosphate in the cytosol. 5'-nucleotidase (dIMP), encoded by WP_079229444.1 or WP_079230440.1.
- DATP + H2O → DAMP + H+ + Diphosphate in the cytosol. Nucleoside triphosphate pyrophosphorylase (datp) (EC 3.6.1.19, 3.6.1.9), encoded by WP_079226868.1 or WP_079229844.1.
- DAMP + H2O → Deoxyadenosine + Phosphate in the cytosol. 5'-nucleotidase (dAMP) (EC 3.1.3.5, 3.1.3.89), encoded by WP_079229444.1.
- Deoxyadenosine + H2O + H+ → Deoxyinosine + Ammonium in the cytosol. Deoxyadenosine deaminase (EC 3.5.4.4), encoded by WP_027920845.1.
- ADP + Glutaredoxin (reduced) → DADP + Glutaredoxin (oxidized) + H2O in the cytosol. Ribonucleoside-diphosphate reductase (ADP) (glutaredoxin), encoded by WP_027918973.1 or WP_079227364.1.
- GDP + Reduced thioredoxin → DGDP + H2O + Oxidized thioredoxin in the cytosol. Ribonucleoside-diphosphate reductase (GDP) (EC 1.17.4.1), encoded by WP_079226859.1 or (WP_027918055.1 and WP_027918056.1 and WP_027920865.1) or (WP_027918055.1 and WP_027918056.1 and WP_079226368.1) or (WP_027918055.1 and WP_027918056.1 and WP_079230038.1).
- ATP + DGMP ⇌ ADP + DGDP in the cytosol. Deoxyguanylate kinase (dGMP:ATP) (EC 2.7.4.12, 2.7.4.13, 2.7.4.8), encoded by WP_079230324.1.
- ATP + DGDP ⇌ ADP + DGTP in the cytosol. Nucleoside-diphosphate kinase (ATP:dGDP) (EC 2.7.4.6), encoded by WP_008092560.1 or WP_028691565.1.
- DGTP + H2O → DGMP + H+ + Diphosphate in the cytosol. Nucleoside triphosphate pyrophosphorylase (dgtp) (EC 3.6.1.-, 3.6.1.19, 3.6.1.9), encoded by WP_079226647.1 or WP_079226767.1 or WP_079226868.1.
- DGMP + H2O → Deoxyguanosine + Phosphate in the cytosol. 5'-nucleotidase (dGMP) (EC 3.1.3.5, 3.1.3.89), encoded by WP_079229444.1 or WP_079230440.1.
- DGTP + H2O → Deoxyguanosine + Inorganic triphosphate in the cytosol. Nucleoside triphosphate tripolyhydrolase (EC 3.1.5.1), encoded by WP_079227125.1.
- GDP + Glutaredoxin (reduced) → DGDP + Glutaredoxin (oxidized) + H2O in the cytosol. Ribonucleoside-diphosphate reductase (GDP) (glutaredoxin), encoded by WP_027918973.1 or WP_079227364.1.
- Reduced thioredoxin + UDP → DUDP + H2O + Oxidized thioredoxin in the cytosol. Ribonucleoside-diphosphate reductase (UDP) (EC 1.17.4.1), encoded by WP_079226859.1 or (WP_027918055.1 and WP_027918056.1 and WP_027920865.1) or (WP_027918055.1 and WP_027918056.1 and WP_079226368.1) or (WP_027918055.1 and WP_027918056.1 and WP_079230038.1).
- Glutaredoxin (reduced) + UDP → DUDP + Glutaredoxin (oxidized) + H2O in the cytosol. Ribonucleoside-diphosphate reductase (UDP) (glutaredoxin), encoded by WP_027918973.1 or WP_079227364.1.

Genes: WP_027920140.1, WP_027920845.1, WP_028691565.1, WP_027919985.1, WP_079226249.1, WP_079230374.1, WP_027917604.1, WP_079228718.1, WP_079228819.1, WP_079229936.1, WP_009683910.1, WP_027917749.1, WP_079226317.1, WP_079228132.1, WP_079229488.1, WP_079230030.1, WP_079227702.1, WP_079228557.1, WP_079226952.1, WP_012313046.1, WP_079230324.1, WP_079226295.1, WP_079226729.1, WP_079226829.1, WP_079226830.1, WP_079227121.1, WP_079227240.1, WP_079227577.1, WP_079227971.1, WP_079227982.1, WP_079228880.1, WP_079229129.1, WP_079229791.1, WP_079229857.1, WP_079230287.1, WP_079230429.1, WP_237772708.1, WP_079227056.1, WP_079228194.1, WP_079230328.1, WP_079228353.1, WP_079229174.1, WP_079229489.1, WP_079230178.1, WP_079230204.1, WP_079230467.1, WP_079227750.1, WP_079229069.1, WP_054887476.1, WP_079228387.1, WP_079229026.1, WP_079229029.1, WP_079229030.1, WP_079229066.1, WP_079229067.1, WP_079228839.1, WP_060485527.1, WP_008092560.1, WP_079226405.1, WP_079229444.1, WP_079230440.1, WP_079228797.1, WP_027920739.1, WP_060510652.1, WP_079228909.1, WP_079229782.1, WP_079230281.1, WP_079230461.1, WP_079230469.1, WP_079230503.1, WP_010951775.1, WP_079230021.1, WP_060507689.1, WP_079226647.1, WP_079226767.1, WP_079226868.1, WP_027920977.1, WP_079229844.1, WP_079228383.1, WP_079227051.1, WP_079229616.1, WP_079227125.1, WP_079227619.1, WP_079229935.1, WP_079226666.1, WP_079226820.1, WP_079226945.1, WP_079227917.1, WP_079230103.1, WP_079226859.1, WP_027918055.1, WP_027918056.1, WP_027920865.1, WP_079226368.1, WP_079230038.1, WP_027918973.1, WP_079227364.1, WP_079230091.1, WP_027920035.1, WP_079229737.1, WP_079229988.1, WP_003253535.1, WP_079230351.1

Subsystem: Nucleotide Salvage Pathway